faecalibacterium_taiwanense (brovolia/bacmodel): 8-amino-7-oxononanoate biosynthesis IV
Organism: Faecalibacterium taiwanense
58 reactions and 2 genes.

1. Dodecanoyl-[acyl-carrier protein]:malonyl-CoA C-acyltransferase(decarboxylating, oxoacyl- and enoyl-reducing), EC 1.3.1.9
   H+ + NADH + (2E)-Dodecenoyl-[acp] → NAD + Dodecanoyl-ACP  (cytosol)
   Genes: scaffold2_size492260_162
   KEGG R04724; MetaNetX MNXR109080

2. (3R)-3-Hydroxybutanoyl-[acyl-carrier-protein] hydro-lyase, EC 4.2.1.59
   (R)-3-Hydroxybutanoyl-[acyl-carrier protein] → H2O + But-2-enoyl-[acyl-carrier protein]  (cytosol)
   KEGG R04428; MetaNetX MNXR94886

3. Butyryl-[acyl-carrier protein]:malonyl-CoA C-acyltransferase(decarboxylating, oxoacyl- and enoyl-reducing), EC 1.3.1.9
   H+ + NADH + But-2-enoyl-[acyl-carrier protein] → NAD + Butyryl-ACP  (cytosol)
   Genes: scaffold2_size492260_162
   KEGG R04429; MetaNetX MNXR108883

4. 3-hydroxyacyl-[acyl-carrier-protein] dehydratase (n-C4:0), EC 4.2.1.59
   (R)-3-Hydroxyacyl-[acyl-carrier protein] ⇌ H2O + But-2-enoyl-[acyl-carrier protein]  (cytosol)

5. (3R)-3-Hydroxybutanoyl-[acyl-carrier-protein] hydro-lyase, EC 4.2.1.59
   D-3-Hydroxyhexanoyl-[acp] ⇌ H2O + (2E)-Hexenoyl-[acp]  (cytosol)
   KEGG R04954; MetaNetX MNXR94887

6. Hexanoyl-[acyl-carrier protein]:malonyl-CoA C-acyltransferase(decarboxylating, oxoacyl- and enoyl-reducing), EC 1.3.1.9
   H+ + NADH + (2E)-Hexenoyl-[acp] → NAD + Hexanoyl-ACP  (cytosol)
   Genes: scaffold2_size492260_162
   KEGG R04955; MetaNetX MNXR109246

7. (3R)-3-Hydroxypalmitoyl-[acyl-carrier-protein] hydro-lyase, EC 4.2.1.59
   R-3-hydroxypalmitoyl-acyl-carrierprotein- ⇌ H2O + (2E)-Hexadecenoyl-[acp]  (cytosol)
   KEGG R04544; MetaNetX MNXR94881

8. Hexadecanoyl-[acyl-carrier protein]:malonyl-CoA C-acyltransferase(decarboxylating, oxoacyl- and enoyl-reducing), EC 1.3.1.9
   H+ + NADH + (2E)-Hexadecenoyl-[acp] → NAD + hexadecanoyl-acp  (cytosol)
   Genes: scaffold2_size492260_162
   KEGG R04969; MetaNetX MNXR109258

9. trans hexadecenoyl-[acp] reductase, EC 1.3.1.9
   H+ + NADH + (2E)-Hexadecenoyl-[acp] → NAD + Palmitoyl-ACP  (cytosol)
   Genes: scaffold2_size492260_162

10. (3R)-3-Hydroxybutanoyl-[acyl-carrier-protein] hydro-lyase, EC 4.2.1.59
   (R)-3-Hydroxyoctanoyl-[acyl-carrier protein] → H2O + (2E)-Octenoyl-[acp]  (cytosol)
   KEGG R04537; MetaNetX MNXR94888

11. Octanoyl-[acyl-carrier protein]:malonyl-CoA C-acyltransferase(decarboxylating, oxoacyl- and enoyl-reducing), EC 1.3.1.9
   H+ + NADH + (2E)-Octenoyl-[acp] → NAD + Octanoyl-ACP  (cytosol)
   Genes: scaffold2_size492260_162
   KEGG R04958; MetaNetX MNXR109249

12. (3R)-3-Hydroxypalmitoyl-[acyl-carrier-protein] hydro-lyase, EC 4.2.1.59
   HMA ⇌ H2O + (2E)-Tetradecenoyl-[acp]  (cytosol)
   KEGG R04568; MetaNetX MNXR94879

13. Tetradecanoyl-[acyl-carrier protein]:malonyl-CoA C-acyltransferase(decarboxylating, oxoacyl- and enoyl-reducing), EC 1.3.1.9
   H+ + NADH + (2E)-Tetradecenoyl-[acp] → NAD + Myristoyl-ACP  (cytosol)
   Genes: scaffold2_size492260_162
   KEGG R04966; MetaNetX MNXR109255

14. (3R)-3-Hydroxypalmitoyl-[acyl-carrier-protein]:NADP+ oxidoreductase, EC 1.1.1.100
   NADP + R-3-hydroxypalmitoyl-acyl-carrierprotein- ⇌ H+ + NADPH + 3-oxohexadecanoyl-acp  (cytosol)
   Genes: scaffold2_size492260_159
   KEGG R04543; MetaNetX MNXR94946

15. (3R)-3-Hydroxyhexanoyl-[acyl-carrier-protein]:NADP+ oxidoreductase, EC 1.1.1.100
   NADP + D-3-Hydroxyhexanoyl-[acp] ⇌ H+ + NADPH + 3-Oxohexanoyl-[acp]  (cytosol)
   Genes: scaffold2_size492260_159
   KEGG R04953; MetaNetX MNXR94952

16. (3R)-3-Hydroxydecanoyl-[acyl-carrier-protein]:NADP+ oxidoreductase, EC 1.1.1.100
   H+ + NADPH + 3-oxodecanoyl-acp → NADP + (R)-3-Hydroxydecanoyl-[acyl-carrier protein]  (cytosol)
   Genes: scaffold2_size492260_159
   KEGG R04534; MetaNetX MNXR94941

17. (3R)-3-Hydroxybutanoyl-[acyl-carrier-protein] hydro-lyase, EC 4.2.1.59
   (R)-3-Hydroxydecanoyl-[acyl-carrier protein] ⇌ H2O + (2E)-Decenoyl-[acp]  (cytosol)
   KEGG R04535; MetaNetX MNXR94876

18. Decanoyl-[acyl-carrier protein]:malonyl-CoA C-acyltransferase(decarboxylating, oxoacyl- and enoyl-reducing), EC 1.3.1.9
   H+ + NADH + (2E)-Decenoyl-[acp] → NAD + Decanoyl-ACP  (cytosol)
   Genes: scaffold2_size492260_162
   KEGG R04961; MetaNetX MNXR109252

19. (3R)-3-Hydroxybutanoyl-[acyl-carrier protein]:NADP+ oxidoreductase, EC 1.1.1.100
   NADP + (R)-3-Hydroxybutanoyl-[acyl-carrier protein] ⇌ H+ + NADPH + Acetoacetyl-ACP  (cytosol)
   Genes: scaffold2_size492260_159
   KEGG R04533; MetaNetX MNXR94951

20. (3R)-3-Hydroxydodecanoyl-[acyl-carrier-protein]:NADP+ oxidoreductase, EC 1.1.1.100
   NADP + D-3-Hydroxydodecanoyl-[acp] ⇌ H+ + NADPH + 3-oxododecanoyl-acp  (cytosol)
   Genes: scaffold2_size492260_159
   KEGG R04964; MetaNetX MNXR94942

21. (3R)-3-Hydroxyoctanoyl-[acyl-carrier-protein]:NADP+ oxidoreductase, EC 1.1.1.100
   NADP + (R)-3-Hydroxyoctanoyl-[acyl-carrier protein] ⇌ H+ + NADPH + 3-oxooctanoyl-acp  (cytosol)
   Genes: scaffold2_size492260_159
   KEGG R04536; MetaNetX MNXR94953

22. (3R)-3-Hydroxytetradecanoyl-[acyl-carrier-protein]:NADP+ oxidoreductase, EC 1.1.1.100
   NADP + HMA ⇌ H+ + NADPH + 3-oxotetradecanoyl-acp  (cytosol)
   Genes: scaffold2_size492260_159
   KEGG R04566; MetaNetX MNXR94944

23. 4-methyl-3-oxo-hexanoyl-ACP:NADP+ oxidoreductase, EC 1.1.1.100
   H+ + NADPH + 4-methyl-3-oxo-hexanoyl-ACP ⇌ NADP + 4-methyl-3-hydroxy-hexanoyl-ACP  (cytosol)
   Genes: scaffold2_size492260_159

24. 6-methyl-3-oxo-octanoyl-ACP:NADP+ oxidoreductase, EC 1.1.1.100
   H+ + NADPH + 6-methyl-3-oxo-octanoyl-ACP ⇌ NADP + 6-methyl-3-hydroxy-octanoyl-ACP  (cytosol)
   Genes: scaffold2_size492260_159

25. 8-methyl-3-oxo-decanoyl-ACP:NADP+ oxidoreductase, EC 1.1.1.100
   H+ + NADPH + 8-methyl-3-oxo-decanoyl-ACP ⇌ NADP + 8-methyl-3-hydroxy-decanoyl-ACP  (cytosol)
   Genes: scaffold2_size492260_159

26. 10-methyl-3-oxo-dodecanoyl-ACP:NADP+ oxidoreductase, EC 1.1.1.100
   H+ + NADPH + 10-methyl-3-oxo-dodecanoyl-ACP ⇌ NADP + 10-methyl-3-hydroxy-dodecanoyl-ACP  (cytosol)
   Genes: scaffold2_size492260_159

27. 12-methyl-3-oxo-tetra-decanoyl-ACP:NADP+ oxidoreductase, EC 1.1.1.100
   H+ + NADPH + 12-methyl-3-oxo-tetra-decanoyl-ACP ⇌ NADP + 12-methyl-3-hydroxy-tetra-decanoyl-ACP  (cytosol)
   Genes: scaffold2_size492260_159

28. 14-methyl-3-oxo-hexa-decanoyl-ACP:NADP+ oxidoreductase, EC 1.1.1.100
   H+ + NADPH + 14-methyl-3-oxo-hexa-decanoyl-ACP ⇌ NADP + 14-methyl-3-hydroxy-hexa-decanoyl-ACP  (cytosol)
   Genes: scaffold2_size492260_159

29. 5-methyl-3-oxo-hexanoyl-ACP:NADP+ oxidoreductase, EC 1.1.1.100
   H+ + NADPH + 5-methyl-3-oxo-hexanoyl-ACP ⇌ NADP + 5-methyl-3-hydroxy-hexanoyl-ACP  (cytosol)
   Genes: scaffold2_size492260_159

30. 7-methyl-3-oxo-octanoyl-ACP:NADP+ oxidoreductase, EC 1.1.1.100
   H+ + NADPH + 7-methyl-3-oxo-octanoyl-ACP ⇌ NADP + 7-methyl-3-hydroxy-octanoyl-ACP  (cytosol)
   Genes: scaffold2_size492260_159

31. 9-methyl-3-oxo-decanoyl-ACP:NADP+ oxidoreductase, EC 1.1.1.100
   H+ + NADPH + 9-methyl-3-oxo-decanoyl-ACP ⇌ NADP + 9-methyl-3-hydroxy-decanoyl-ACP  (cytosol)
   Genes: scaffold2_size492260_159

32. 11-methyl-3-oxo-dodecanoyl-ACP:NADP+ oxidoreductase, EC 1.1.1.100
   H+ + NADPH + 11-methyl-3-oxo-dodecanoyl-ACP ⇌ NADP + 11-methyl-3-hydroxy-dodecanoyl-ACP  (cytosol)
   Genes: scaffold2_size492260_159

33. 13-methyl-3-oxo-tetra-decanoyl-ACP:NADP+ oxidoreductase, EC 1.1.1.100
   H+ + NADPH + 13-methyl-3-oxo-tetra-decanoyl-ACP ⇌ NADP + 13-methyl-3-hydroxy-tetra-decanoyl-ACP  (cytosol)
   Genes: scaffold2_size492260_159

34. 15-methyl-3-oxo-hexa-decanoyl-ACP:NADP+ oxidoreductase, EC 1.1.1.100
   H+ + NADPH + 15-methyl-3-oxo-hexa-decanoyl-ACP ⇌ NADP + 15-methyl-3-hydroxy-hexa-decanoyl-ACP  (cytosol)
   Genes: scaffold2_size492260_159

35. 4-methyl-3-oxo-pentanoyl-ACP:NADP+ oxidoreductase, EC 1.1.1.100
   H+ + NADPH + 4-methyl-3-oxo-pentanoyl-ACP ⇌ NADP + 4-methyl-3-hydroxy-pentanoyl-ACP  (cytosol)
   Genes: scaffold2_size492260_159

36. 6-methyl-3-oxo-heptanoyl-ACP:NADP+ oxidoreductase, EC 1.1.1.100
   H+ + NADPH + 6-methyl-3-oxo-heptanoyl-ACP ⇌ NADP + 6-methyl-3-hydroxy-heptanoyl-ACP  (cytosol)
   Genes: scaffold2_size492260_159

37. 8-methyl-3-oxo-nonanoyl-ACP:NADP+ oxidoreductase, EC 1.1.1.100
   H+ + NADPH + 8-methyl-3-oxo-nonanoyl-ACP ⇌ NADP + 8-methyl-3-hydroxy-nonanoyl-ACP  (cytosol)
   Genes: scaffold2_size492260_159

38. 10-methyl-3-oxo-undecanoyl-ACP:NADP+ oxidoreductase, EC 1.1.1.100
   H+ + NADPH + 10-methyl-3-oxo-undecanoyl-ACP ⇌ NADP + 10-methyl-3-hydroxy-undecanoyl-ACP  (cytosol)
   Genes: scaffold2_size492260_159

39. 12-methyl-3-oxo-tridecanoyl-ACP:NADP+ oxidoreductase, EC 1.1.1.100
   H+ + NADPH + 12-methyl-3-oxo-tridecanoyl-ACP ⇌ NADP + 12-methyl-3-hydroxy-tridecanoyl-ACP  (cytosol)
   Genes: scaffold2_size492260_159

40. 14-methyl-3-oxo-pentadecanoyl-ACP:NADP+ oxidoreductase, EC 1.1.1.100
   H+ + NADPH + 14-methyl-3-oxo-pentadecanoyl-ACP ⇌ NADP + 14-methyl-3-hydroxy-pentadecanoyl-ACP  (cytosol)
   Genes: scaffold2_size492260_159

41. 3-Hydroxyoctodecanoyl-ACP:NADP+ oxidoreductase, EC 1.1.1.100
   H+ + NADPH + 3-Oxooctodecanoyl-ACP ⇌ NADP + 3-Hydroxyoctodecanoyl-ACP  (cytosol)
   Genes: scaffold2_size492260_159

42. acyl-[acyl-carrier-protein]:NAD+ oxidoreductase, EC 1.3.1.9
   H+ + NADH + trans-2,3-Dehydroacyl-[acyl-carrier protein] → NAD + Acyl-[acyl-carrier protein]  (cytosol)
   Genes: scaffold2_size492260_162
   KEGG R01403; MetaNetX MNXR106970

43. (3R)-3-Hydroxypalmitoyl-[acyl-carrier protein] hydro-lyase, EC 4.2.1.59
   R-3-hydroxypalmitoyl-acyl-carrierprotein- ⇌ H2O + 2-Hexadecenoyl-[acyl-carrier protein]  (cytosol)

44. rxn07579, EC 1.3.1.9
   H+ + NADH + (2E)-Octadecenoyl-[acp] → NAD + Stearoyl-[acyl-carrier protein]  (cytosol)
   Genes: scaffold2_size492260_162
   KEGG R07765; MetaNetX MNXR111353

45. 3-oxoacyl-[acyl-carrier-protein] reductase (n-C12:1), EC 1.1.1.100
   H+ + NADPH + 3-oxo-cis-dodec-5-enoyl-[acyl-carrier protein] ⇌ NADP + (R)-3-hydroxy-cis-dodec-5-enoyl-[acyl-carrier protein]  (cytosol)
   Genes: scaffold2_size492260_159

46. 3-hydroxyacyl-[acyl-carrier-protein] dehydratase (n-C12:1), EC 4.2.1.59
   (R)-3-hydroxy-cis-dodec-5-enoyl-[acyl-carrier protein] → H2O + trans-3-cis-5-dodecenoyl-[acyl-carrier protein]  (cytosol)

47. enoyl-[acyl-carrier-protein] reductase (NADH) (n-C12:1), EC 1.3.1.9
   H+ + NADH + trans-3-cis-5-dodecenoyl-[acyl-carrier protein] ⇌ NAD + cis-dodec-5-enoyl-[acyl-carrier protein]  (cytosol)
   Genes: scaffold2_size492260_162

48. 3-oxoacyl-[acyl-carrier-protein] reductase (n-C14:1), EC 1.1.1.100
   H+ + NADPH + 3-oxo-cis-myristol-7-eoyl-[acyl-carrier protein] ⇌ NADP + (R)-3-hydroxy-cis-myristol-7-eoyl-[acyl-carrier protein]  (cytosol)
   Genes: scaffold2_size492260_159

49. 3-hydroxyacyl-[acyl-carrier-protein] dehydratase (n-C14:1), EC 4.2.1.59
   (R)-3-hydroxy-cis-myristol-7-eoyl-[acyl-carrier protein] → H2O + trans-3-cis-7-myristoleoyl-[acyl-carrier protein]  (cytosol)

50. enoyl-[acyl-carrier-protein] reductase (NADH) (n-C14:1), EC 1.3.1.9
   H+ + NADH + trans-3-cis-7-myristoleoyl-[acyl-carrier protein] ⇌ NAD + Tetradecenoyl-ACP  (cytosol)
   Genes: scaffold2_size492260_162

51. 3-oxoacyl-[acyl-carrier-protein] reductase (n-C16:1), EC 1.1.1.100
   H+ + NADPH + 3-oxo-cis-palm-9-eoyl-[acyl-carrier protein] ⇌ NADP + (R)-3-hydroxy-cis-palm-9-eoyl-[acyl-carrier protein]  (cytosol)
   Genes: scaffold2_size492260_159

52. 3-hydroxyacyl-[acyl-carrier-protein] dehydratase (n-C16:1), EC 4.2.1.59
   (R)-3-hydroxy-cis-palm-9-eoyl-[acyl-carrier protein] → H2O + trans-3-cis-9-palmitoleoyl-[acyl-carrier protein]  (cytosol)

53. enoyl-[acyl-carrier-protein] reductase (NADH) (n-C16:1), EC 1.3.1.9
   H+ + NADH + trans-3-cis-9-palmitoleoyl-[acyl-carrier protein] ⇌ NAD + Hexadecenoyl-ACP  (cytosol)
   Genes: scaffold2_size492260_162

54. 3-oxoacyl-[acyl-carrier-protein] reductase (n-C18:0), EC 1.1.1.100
   H+ + NADPH + 3-Oxooctadecanoyl-[acyl-carrier protein] ⇌ NADP + R-3-Hydroxyoctadecanoyl-acyl-carrierprotein-  (cytosol)
   Genes: scaffold2_size492260_159

55. 3-hydroxyacyl-[acyl-carrier-protein] dehydratase (n-C18:0), EC 4.2.1.59
   R-3-Hydroxyoctadecanoyl-acyl-carrierprotein- → H2O + trans-octadec-2-enoyl-[acyl-carrier protein]  (cytosol)
   KEGG R07764; MetaNetX MNXR94883

56. 3-oxoacyl-[acyl-carrier-protein] reductase (n-C18:1), EC 1.1.1.100
   H+ + NADPH + 3-oxo-cis-vacc-11-enoyl-[acyl-carrier protein] ⇌ NADP + (R)-3-hydroxy-cis-vacc-11-enoyl-[acyl-carrier protein]  (cytosol)
   Genes: scaffold2_size492260_159

57. 3-hydroxyacyl-[acyl-carrier-protein] dehydratase (n-C18:1), EC 4.2.1.59
   (R)-3-hydroxy-cis-vacc-11-enoyl-[acyl-carrier protein] → H2O + trans-3-cis-11-vacceoyl-[acyl-carrier protein]  (cytosol)

58. enoyl-[acyl-carrier-protein] reductase (NADH) (n-C18:1), EC 1.3.1.9
   H+ + NADH + trans-3-cis-11-vacceoyl-[acyl-carrier protein] ⇌ NAD + Octadecenoyl-ACP  (cytosol)
   Genes: scaffold2_size492260_162

Genes: scaffold2_size492260_162, scaffold2_size492260_159